Cardiolipin Biosynthesis CL(18:1(9Z)/22:5(4Z,7Z,10Z,13Z,16Z)/14:0/18:1(9Z)) (SMP0215915, PW217608)

Organism: Homo sapiens
Category: Metabolic

Description
Cardiolipin (CL) is an important component of the inner mitochondrial membrane where it constitutes about 20% of the total lipid composition. It is essential for the optimal function of numerous enzymes that are involved in mitochondrial energy metabolism (Wikipedia). Cardiolipin biosynthesis occurs mainly in the mitochondria, but there also exists an alternative synthesis route for CDP-diacylglycerol that takes place in the endoplasmic reticulum. This second route may supplement this pathway. All membrane-localized enzymes are coloured dark green in the image. First, dihydroxyacetone phosphate (or glycerone phosphate) from glycolysis is used by the cytosolic enzyme glycerol-3-phosphate dehydrogenase [NAD(+)] to synthesize sn-glycerol 3-phosphate. Second, the mitochondrial outer membrane enzyme glycerol-3-phosphate acyltransferase esterifies an acyl-group to the sn-1 position of sn-glycerol 3-phosphate to form 1-acyl-sn-glycerol 3-phosphate (lysophosphatidic acid or LPA). Third, the enzyme 1-acyl-sn-glycerol-3-phosphate acyltransferase converts LPA into phosphatidic acid (PA or 1,2-diacyl-sn-glycerol 3-phosphate) by esterifying an acyl-group to the sn-2 position of the glycerol backbone. PA is then transferred to the inner mitochondrial membrane to continue cardiolipin synthesis. Fourth, magnesium-dependent phosphatidate cytidylyltransferase catalyzes the conversion of PA into CDP-diacylglycerol. Fifth, CDP-diacylglycerol--glycerol-3-phosphate 3-phosphatidyltransferase synthesizes phosphatidylglycerophosphate (PGP). Sixth, phosphatidylglycerophosphatase and protein-tyrosine phosphatase dephosphorylates PGP to form phosphatidylglycerol (PG). Last, cardiolipin synthase catalyzes the synthesis of cardiolipin by transferring a phosphatidyl group from a second CDP-diacylglycerol to PG. It requires a divalent metal cation cofactor.

Reactions among these elements
1. Dihydroxyacetone phosphate + NADH => Glycerol 3-phosphate + NAD; catalysed by Glycerol-3-phosphate dehydrogenase [NAD(+)], cytoplasmic (GPD1)
2. Oleoyl-CoA + Glycerol 3-phosphate => Coenzyme A + LysoPA(18:1(9Z)/0:0); catalysed by Glycerol-3-phosphate acyltransferase (GPAM), glycerol-3-phosphate acyltransferase
3. LysoPA(18:1(9Z)/0:0) + Osbondoyl-CoA => PA(18:1(9Z)/22:5(4Z,7Z,10Z,13Z,16Z)) + Coenzyme A; catalysed by 1-Acyl-sn-glycerol-3-phosphate acyltransferase epsilon (AGPAT5)
4. Cytidine triphosphate + PA(18:1(9Z)/22:5(4Z,7Z,10Z,13Z,16Z)) => Pyrophosphate + CDP-DG(18:1(9Z)/22:5(4Z,7Z,10Z,13Z,16Z)); catalysed by Phosphatidate cytidylyltransferase 2 (CDS2)
5. CDP-DG(18:1(9Z)/22:5(4Z,7Z,10Z,13Z,16Z)) + Glycerol 3-phosphate => PGP(18:1(9Z)/22:5(4Z,7Z,10Z,13Z,16Z)) + Cytidine monophosphate; catalysed by CDP-diacylglycerol--glycerol-3-phosphate 3-phosphatidyltransferase, mitochondrial (PGS1)

Proteins
Glycerol-3-phosphate dehydrogenase [NAD(+)], cytoplasmic (GPD1, P21695); 1-Acyl-sn-glycerol-3-phosphate acyltransferase epsilon (AGPAT5, Q9NUQ2); Phosphatidate cytidylyltransferase 2 (CDS2, O95674); CDP-diacylglycerol--glycerol-3-phosphate 3-phosphatidyltransferase, mitochondrial (PGS1, Q32NB8); Phosphatidylglycerophosphatase and protein-tyrosine phosphatase 1 (PTPMT1, Q8WUK0); Cardiolipin synthase (CRLS1, Q9UJA2); Glycerol-3-phosphate acyltransferase

Genes in the diagram
GPAM

Metabolites
CDP-DG(14:0/18:1(9Z)); CDP-DG(18:1(9Z)/22:5(4Z,7Z,10Z,13Z,16Z)); Coenzyme A; Cytidine monophosphate; Cytidine triphosphate; Dihydroxyacetone phosphate; Glycerol 3-phosphate; Hydrogen Ion; LysoPA(18:1(9Z)/0:0); NAD; NADH; Oleoyl-CoA; Osbondoyl-CoA; PA(18:1(9Z)/22:5(4Z,7Z,10Z,13Z,16Z)); PG(16:0/16:0); PGP(18:1(9Z)/22:5(4Z,7Z,10Z,13Z,16Z)); Phosphate; Pyrophosphate; Water

References
PMID 16678169, PMID 21173190, PMID 22409430, PMID 18238778, PMID 24549054, PMID 7772607, PMID 14702039, PMID 17974005